Valine, leucine and isoleucine degradation in an organism or community that the file does not name
Subsystem of Eubacterium rectale ERR1022318 (petemeng/metagenomics-best-practices), a genome-scale metabolic model of an organism or community that the file does not name. It holds 3 reactions and 1 gene.
The model file names no subsystems; reactions are grouped by the subsystem or pathway that their identifiers have in BiGG, VMH, KEGG or MetaCyc, so a group may be only a fragment of its pathway.

1. 2-Methylacetyl-CoA thiolase, EC 2.3.1.16
   2-methylacetoacetyl-CoA(4-) + CoA → Acetyl-CoA + Propanoyl-CoA  (cytosol)
   Genes: ERR1022318.contigs.RAST.CDS.2248

2. 2-oxoisovalerate dehydrogenase (acylating; 4-methyl-2-oxopentaoate), EC 1.2.1.25
   4-methyl-2-oxopentanoate + CoA + NAD+ ⇌ CO2 + Isovaleryl-CoA + NADH  (cytosol)

3. 2-oxoisovalerate dehydrogenase (acylating; 3-methyl-2-oxopentanoate), EC 1.2.1.25
   3-methyl-2-oxopentanoate + CoA + NAD+ → 2-methylbutanoyl-CoA(4-) + CO2 + NADH  (cytosol)